One subsystem of AGORA2 Streptococcus agalactiae MRI Z1 218, a genome-scale metabolic model of Streptococcus agalactiae MRI Z1 218, version 2.01: 466 reactions and 131 genes (part 3 of 3).

- H+ [extracellular space] + Norverapamil Glucuronide [extracellular space] => H+ [cytosol] + Norverapamil Glucuronide [cytosol]. Glucuronate transport in via proton symport Norverapamil Glucuronide, no gene assigned.
- Norverapamil [cytosol] => Norverapamil [extracellular space]. beta-glucuronidase reaction product export Norverapamil, no gene assigned.
- N-Hydroxylated Phenacetin Glucuronide [extracellular space] + H+ [extracellular space] => N-Hydroxylated Phenacetin Glucuronide [cytosol] + H+ [cytosol]. Glucuronate transport in via proton symport N-Hydroxylated Phenacetin Glucuronide, no gene assigned.
- N-Hydroxylated Phenacetin [cytosol] => N-Hydroxylated Phenacetin [extracellular space]. beta-glucuronidase reaction product export N-Hydroxylated Phenacetin, no gene assigned.
- O2 [extracellular space] => O2 [cytosol]. O2 transport in via diffusion, no gene assigned.
- H+ [extracellular space] + O-Desmethylepigalantamine Glucuronide [extracellular space] => H+ [cytosol] + O-Desmethylepigalantamine Glucuronide [cytosol]. Glucuronate transport in via proton symport O-Desmethylepigalantamine Glucuronide, no gene assigned.
- O-Desmethylepigalantamine [cytosol] => O-Desmethylepigalantamine [extracellular space]. beta-glucuronidase reaction product export O-Desmethylepigalantamine, no gene assigned.
- H+ [extracellular space] + O-Desmethylgalantamine Glucuronide [extracellular space] => H+ [cytosol] + O-Desmethylgalantamine Glucuronide [cytosol]. Glucuronate transport in via proton symport O-Desmethylgalantamine Glucuronide, no gene assigned.
- O-Desmethylgalantamine [cytosol] => O-Desmethylgalantamine [extracellular space]. beta-glucuronidase reaction product export O-Desmethylgalantamine, no gene assigned.
- H+ [extracellular space] + Etravarine Monohydroxylated Glucuronide (M7) [extracellular space] => H+ [cytosol] + Etravarine Monohydroxylated Glucuronide (M7) [cytosol]. Glucuronate transport in via proton symport Etravarine Monohydroxylated Glucuronide (M7), no gene assigned.
- Etravarine Monohydroxylated (M1, M2, M3) [cytosol] => Etravarine Monohydroxylated (M1, M2, M3) [extracellular space]. beta-glucuronidase reaction product export Etravarine Monohydroxylated (M1  M2  M3), no gene assigned.
- H+ [extracellular space] + Phenobarbital O-Glucuronide [extracellular space] => H+ [cytosol] + Phenobarbital O-Glucuronide [cytosol]. Glucuronate transport in via proton symport Phenobarbital O-Glucuronide, no gene assigned.
- P-Hydroxyphenobarbital [cytosol] => P-Hydroxyphenobarbital [extracellular space]. beta-glucuronidase reaction product export P-Hydroxyphenobarbital, no gene assigned.
- H+ [extracellular space] + L-phenylalanine [extracellular space] <=> H+ [cytosol] + L-phenylalanine [cytosol]. L-phenylalanine reversible transport via proton symport, no gene assigned. MetaNetX MNXR29122.
- H+ [extracellular space] + 3-(3-Hydroxyphenyl)Propionate Glucuronide [extracellular space] => H+ [cytosol] + 3-(3-Hydroxyphenyl)Propionate Glucuronide [cytosol]. Glucuronate transport in via proton symport 3-(3-Hydroxyphenyl)Propionate Glucuronide, no gene assigned.
- p-hydroxyphenylpropionic acid [cytosol] => p-hydroxyphenylpropionic acid [extracellular space]. beta-glucuronidase reaction product export 3-(3-hydroxyphenyl)propionate, no gene assigned.
- H+ [extracellular space] + Phenacetin Glucuronide [extracellular space] => H+ [cytosol] + Phenacetin Glucuronide [cytosol]. Glucuronate transport in via proton symport Phenacetin Glucuronide, no gene assigned.
- ATP [cytosol] + H2O [cytosol] + phosphate [extracellular space] => ADP [cytosol] + H+ [cytosol] + 2 phosphate [cytosol]. phosphate transport via ABC system (EC 3.6.3.27), encoded by (SAG0166_RS0109960 or SAG0166_RS0104715) and (SAG0166_RS0104710 or SAG0166_RS0109965) and (SAG0166_RS0109980 or SAG0166_RS0104700 or SAG0166_RS0109975) and (SAG0166_RS0109970 or SAG0166_RS0104705). MetaNetX MNXR4293.
- ATP [cytosol] + H2O [cytosol] + (R)-Pantothenate [extracellular space] => ADP [cytosol] + H+ [cytosol] + phosphate [cytosol] + (R)-Pantothenate [cytosol]. Pantothenate transport via ECF transporter, no gene assigned.
- H+ [extracellular space] + Probenecid Acyl Beta-D-Glucuronide [extracellular space] => H+ [cytosol] + Probenecid Acyl Beta-D-Glucuronide [cytosol]. Glucuronate transport in via proton symport Probenecid Acyl Beta-D-Glucuronide, no gene assigned.
- Probenecid [cytosol] => Probenecid [extracellular space]. beta-glucuronidase reaction product export Probenecid, no gene assigned.
- H+ [extracellular space] + Prontosil Glucuronide [extracellular space] => H+ [cytosol] + Prontosil Glucuronide [cytosol]. Glucuronate transport in via proton symport Prontosil Glucuronide, no gene assigned.
- Prontosil [cytosol] => Prontosil [extracellular space]. beta-glucuronidase reaction product export Prontosil, no gene assigned.
- H+ [extracellular space] + Propranolol Glucuronide [extracellular space] => H+ [cytosol] + Propranolol Glucuronide [cytosol]. Glucuronate transport in via proton symport Propranolol Glucuronide, no gene assigned.
- Propranolol [cytosol] => Propranolol [extracellular space]. beta-glucuronidase reaction product export Propranolol, no gene assigned.
- ATP [cytosol] + H2O [cytosol] + L-proline [extracellular space] => ADP [cytosol] + H+ [cytosol] + phosphate [cytosol] + L-proline [cytosol]. L-proline transport via ABC system, encoded by SAG0166_RS0103185 or SAG0166_RS0103190. MetaNetX MNXR4453.
- H+ [extracellular space] + Paroxetine Mii Glucuronide [extracellular space] => H+ [cytosol] + Paroxetine Mii Glucuronide [cytosol]. Glucuronate transport in via proton symport Paroxetine Mii Glucuronide, no gene assigned.
- Paroxetine Mii [cytosol] => Paroxetine Mii [extracellular space]. beta-glucuronidase reaction product export Paroxetine Mii, no gene assigned.
- H+ [extracellular space] + Paroxetine Mi Glucuronide [extracellular space] => H+ [cytosol] + Paroxetine Mi Glucuronide [cytosol]. Glucuronate transport in via proton symport Paroxetine Mi Glucuronide, no gene assigned.
- Paroxetine Mi [cytosol] => Paroxetine Mi [extracellular space]. beta-glucuronidase reaction product export Paroxetine Mi, no gene assigned.
- ATP [cytosol] + H2O [cytosol] + Putrescine [extracellular space] => ADP [cytosol] + H+ [cytosol] + phosphate [cytosol] + Putrescine [cytosol]. Putrescine-ABC transport (EC 3.6.3.31), encoded by SAG0166_RS0109410 and SAG0166_RS0109400 and SAG0166_RS0109405 and unknown gene and SAG0166_RS0109415 and unknown genes. MetaNetX MNXR29076.
- H+ [extracellular space] + pitavastatin-glucuronide [extracellular space] => H+ [cytosol] + pitavastatin-glucuronide [cytosol]. Glucuronate transport in via proton symport pitavastatin-glucuronide, no gene assigned.
- pitavastatin [cytosol] => pitavastatin [extracellular space]. beta-glucuronidase reaction product export pitavastatin, no gene assigned.
- H+ [extracellular space] + pravastatin glucuronide [extracellular space] => H+ [cytosol] + pravastatin glucuronide [cytosol]. Glucuronate transport in via proton symport pravastatin glucuronide, no gene assigned.
- pravastatin [cytosol] => pravastatin [extracellular space]. beta-glucuronidase reaction product export pravastatin, no gene assigned.
- ATP [cytosol] + H2O [cytosol] + Ubiquinone-8 [extracellular space] => ADP [cytosol] + H+ [cytosol] + phosphate [cytosol] + Ubiquinone-8 [cytosol]. Ubiquinone-8 uptake via ABC transporter, no gene assigned.
- H+ [extracellular space] + Lactam N-Glucuronide Of R406 [extracellular space] => H+ [cytosol] + Lactam N-Glucuronide Of R406 [cytosol]. Glucuronate transport in via proton symport Lactam N-Glucuronide Of R406, no gene assigned.
- R406 [cytosol] => R406 [extracellular space]. beta-glucuronidase reaction product export R406, no gene assigned.
- H+ [extracellular space] + Glucuronide R529 [extracellular space] => H+ [cytosol] + Glucuronide R529 [cytosol]. Glucuronate transport in via proton symport Glucuronide R529, no gene assigned.
- R529 [cytosol] => R529 [extracellular space]. beta-glucuronidase reaction product export R529, no gene assigned.
- Regorafenib [cytosol] => Regorafenib [extracellular space]. beta-glucuronidase reaction product export regorafenib, no gene assigned.
- H+ [extracellular space] + Repaglinide Acyl-Beta-D-Glucuronide [extracellular space] => H+ [cytosol] + Repaglinide Acyl-Beta-D-Glucuronide [cytosol]. Glucuronate transport in via proton symport Repaglinide Acyl-Beta-D-Glucuronide, no gene assigned.
- Repaglinide [cytosol] => Repaglinide [extracellular space]. beta-glucuronidase reaction product export Repaglinide, no gene assigned.
- H+ [extracellular space] + Riboflavin [extracellular space] <=> H+ [cytosol] + Riboflavin [cytosol]. riboflavin transport in via proton symport reversible, encoded by SAG0166_RS0105710. MetaNetX MNXR4624.
- H+ [extracellular space] + SKF 104557 Carbamyl Glucuronide [extracellular space] => H+ [cytosol] + SKF 104557 Carbamyl Glucuronide [cytosol]. Glucuronate transport in via proton symport SKF 104557 Carbamyl Glucuronide, no gene assigned.
- SKF 104557 (N-Despropyl Ropinirole) [cytosol] => SKF 104557 (N-Despropyl Ropinirole) [extracellular space]. beta-glucuronidase reaction product export SKF 104557  (N-Despropyl Ropinirole), no gene assigned.
- H+ [extracellular space] + SKF 96990 Glucuronide [extracellular space] => H+ [cytosol] + SKF 96990 Glucuronide [cytosol]. Glucuronate transport in via proton symport SKF 96990 Glucuronide, no gene assigned.
- SKF 96990 [cytosol] => SKF 96990 [extracellular space]. beta-glucuronidase reaction product export SKF 96990, no gene assigned.
- H+ [extracellular space] + SKF 89124 Glucuronide [extracellular space] => H+ [cytosol] + SKF 89124 Glucuronide [cytosol]. Glucuronate transport in via proton symport SKF 89124 Glucuronide, no gene assigned.
- Hydroxy Ropinirole [cytosol] => Hydroxy Ropinirole [extracellular space]. beta-glucuronidase reaction product export Hydroxy Ropinirole, no gene assigned.
- H+ [extracellular space] + rosuvastatin-glucuronide [extracellular space] => H+ [cytosol] + rosuvastatin-glucuronide [cytosol]. Glucuronate transport in via proton symport rosuvastatin-glucuronide, no gene assigned.
- rosuvastatin [cytosol] => rosuvastatin [extracellular space]. beta-glucuronidase reaction product export rosuvastatin, no gene assigned.
- R-6-Hydroxywarfarin Glucuronate [extracellular space] + H+ [extracellular space] => R-6-Hydroxywarfarin Glucuronate [cytosol] + H+ [cytosol]. Glucuronate transport in via proton symport R-6-Hydroxywarfarin Glucuronate, no gene assigned.
- R-6-Hydroxywarfarin [cytosol] => R-6-Hydroxywarfarin [extracellular space]. beta-glucuronidase reaction product export R-6-Hydroxywarfarin, no gene assigned.
- R-7-Hydroxy Warfarin Glucuronate [extracellular space] + H+ [extracellular space] => R-7-Hydroxy Warfarin Glucuronate [cytosol] + H+ [cytosol]. Glucuronate transport in via proton symport R-7-Hydroxy Warfarin Glucuronate, no gene assigned.
- R-7-Hydroxywarfarin [cytosol] => R-7-Hydroxywarfarin [extracellular space]. beta-glucuronidase reaction product export R-7-Hydroxywarfarin, no gene assigned.
- R-8-Hydroxywarfarin Glucuronate [extracellular space] + H+ [extracellular space] => R-8-Hydroxywarfarin Glucuronate [cytosol] + H+ [cytosol]. Glucuronate transport in via proton symport R-8-Hydroxywarfarin Glucuronate, no gene assigned.
- R-8-Hydroxywarfarin [cytosol] => R-8-Hydroxywarfarin [extracellular space]. beta-glucuronidase reaction product export R-8-Hydroxywarfarin, no gene assigned.
- Phosphoenolpyruvate [cytosol] + Salicin [extracellular space] => Pyruvate [cytosol] + Salicin 6-phosphate [cytosol]. salicin transport via PEP:Pyr PTS, encoded by SAG0166_RS0109210 and (SAG0166_RS0109050 or SAG0166_RS0107245) and (SAG0166_RS0109050 or SAG0166_RS0107245) and unknown gene and (SAG0166_RS0109050 or SAG0166_RS0107245). MetaNetX MNXR55898.
- Phosphoenolpyruvate [cytosol] + D-glucitol [extracellular space] => Pyruvate [cytosol] + D-Sorbitol 6-phosphate [cytosol]. D sorbitol transport via PEPPyr PTS, encoded by SAG0166_RS0109210 and unknown genes. MetaNetX MNXR4785.
- Sb-611855 (Intermediate Of M3) [cytosol] => Sb-611855 (Intermediate Of M3) [extracellular space]. beta-glucuronidase reaction product export Sb-611855 (Intermediate Of M3), no gene assigned.
- Sb_Y (Intermediate Of M4) [cytosol] => Sb_Y (Intermediate Of M4) [extracellular space]. beta-glucuronidase reaction product export Sb_Y (Intermediate Of M4), no gene assigned.
- H+ [extracellular space] + SCH 488128 [extracellular space] => H+ [cytosol] + SCH 488128 [cytosol]. Glucuronate transport in via proton symport SCH 488128, no gene assigned.
- H+ [extracellular space] + SCH 57871 Glucuronide [extracellular space] => H+ [cytosol] + SCH 57871 Glucuronide [cytosol]. Glucuronate transport in via proton symport SCH 57871 Glucuronide, no gene assigned.
- SCH 57871 [cytosol] => SCH 57871 [extracellular space]. beta-glucuronidase reaction product export SCH 57871, no gene assigned.
- H+ [extracellular space] + L-serine [extracellular space] <=> H+ [cytosol] + L-serine [cytosol]. L-serine reversible transport via proton symport, no gene assigned. MetaNetX MNXR104352.
- H+ [extracellular space] + Nw 1689 Acyl Glucuronide [extracellular space] => H+ [cytosol] + Nw 1689 Acyl Glucuronide [cytosol]. Glucuronate transport in via proton symport Nw 1689 Acyl Glucuronide, no gene assigned.
- Nw 1689 (N-Dealkylated Safinamide) [cytosol] => Nw 1689 (N-Dealkylated Safinamide) [extracellular space]. beta-glucuronidase reaction product export Nw 1689 (N-Dealkylated Safinamide), no gene assigned.
- H+ [extracellular space] + Sulfathiazole Glucuronide [extracellular space] => H+ [cytosol] + Sulfathiazole Glucuronide [cytosol]. Glucuronate transport in via proton symport Sulfathiazole Glucuronide, no gene assigned.
- Sulfathiazole [cytosol] => Sulfathiazole [extracellular space]. beta-glucuronidase reaction product export Sulfathiazole, no gene assigned.
- H+ [extracellular space] + simvastatin-acyl-glucuronide [extracellular space] => H+ [cytosol] + simvastatin-acyl-glucuronide [cytosol]. Glucuronate transport in via proton symport simvastatin-acyl-glucuronide, no gene assigned.
- H+ [extracellular space] + 2-Sulfamoylacetylphenol Glucuronide [extracellular space] => H+ [cytosol] + 2-Sulfamoylacetylphenol Glucuronide [cytosol]. Glucuronate transport in via proton symport 2-Sulfamoylacetylphenol Glucuronide, no gene assigned.
- 2-Sulfamoylacetylphenol [cytosol] => 2-Sulfamoylacetylphenol [extracellular space]. beta-glucuronidase reaction product export 2-Sulfamoylacetylphenol, no gene assigned.
- simvastatin dihydroxy acid form [cytosol] => simvastatin dihydroxy acid form [extracellular space]. beta-glucuronidase reaction product export simvastatin dihydroxy acid form, no gene assigned.
- H+ [extracellular space] + SN38 glucuronide [extracellular space] => H+ [cytosol] + SN38 glucuronide [cytosol]. Glucuronate transport in via proton symport SN38 glucuronide, no gene assigned.
- SN-38 [cytosol] => SN-38 [extracellular space]. beta-glucuronidase reaction product export SN-38 (active metabolite of irinotecan), no gene assigned.
- H+ [extracellular space] + sulfate [extracellular space] <=> H+ [cytosol] + sulfate [cytosol]. sulfate transport in via proton symport, no gene assigned. MetaNetX MNXR4870.
- ATP [cytosol] + H2O [cytosol] + Spermidine [extracellular space] => ADP [cytosol] + H+ [cytosol] + phosphate [cytosol] + Spermidine [cytosol]. spermidine transport via ABC system (EC 3.6.3.31), encoded by unknown gene and SAG0166_RS0109410 and SAG0166_RS0109400 and SAG0166_RS0109405 and unknown genes and SAG0166_RS0109415. MetaNetX MNXR29075.
- H+ [extracellular space] + Sulfinpyrazone Glucuronide [extracellular space] => H+ [cytosol] + Sulfinpyrazone Glucuronide [cytosol]. Glucuronate transport in via proton symport Sulfinpyrazone Glucuronide, no gene assigned.
- H+ [extracellular space] + Sulfinpyrazone Sulfone Glucuronide [extracellular space] => H+ [cytosol] + Sulfinpyrazone Sulfone Glucuronide [cytosol]. Glucuronate transport in via proton symport Sulfinpyrazone Sulfone Glucuronide, no gene assigned.
- Sulfinpyrazone Sulfone [cytosol] => Sulfinpyrazone Sulfone [extracellular space]. beta-glucuronidase reaction product export Sulfinpyrazone Sulfone, no gene assigned.
- Sulfinpyrazone [cytosol] => Sulfinpyrazone [extracellular space]. beta-glucuronidase reaction product export Sulfinpyrazone, no gene assigned.
- H+ [extracellular space] + Sitagliptin M3 (Ether Glucuronide Conjugate Of A Hydroxylated Derivative) [extracellular space] => H+ [cytosol] + Sitagliptin M3 (Ether Glucuronide Conjugate Of A Hydroxylated Derivative) [cytosol]. Glucuronate transport in via proton symport Sitagliptin M3 (Ether Glucuronide Conjugate Of A Hydroxylated Derivative), no gene assigned.
- H+ [extracellular space] + Sitagliptin M4 (N-Carbomyl Glucuronide Conjugate) [extracellular space] => H+ [cytosol] + Sitagliptin M4 (N-Carbomyl Glucuronide Conjugate) [cytosol]. Glucuronate transport in via proton symport Sitagliptin M4 (N-Carbomyl Glucuronide Conjugate), no gene assigned.
- Sitagliptin [cytosol] => Sitagliptin [extracellular space]. beta-glucuronidase reaction product export Sitagliptin, no gene assigned.
- Succinate [cytosol] <=> Succinate [extracellular space]. Succinate transport via diffusion, no gene assigned.
- Phosphoenolpyruvate [cytosol] + Sucrose [extracellular space] => Pyruvate [cytosol] + Sucrose 6-phosphate [cytosol]. sucrose transport via PEP:Pyr PTS (EC 2.7.1.69), encoded by unknown gene and SAG0166_RS0101060 and SAG0166_RS0109210 and SAG0166_RS0101060. MetaNetX MNXR4963.
- S-4-Hydroxywarfarin Glucuronate [extracellular space] + H+ [extracellular space] => S-4-Hydroxywarfarin Glucuronate [cytosol] + H+ [cytosol]. Glucuronate transport in via proton symport S-4-Hydroxywarfarin Glucuronate, no gene assigned.
- S-4-Hydroxywarfarin [cytosol] => S-4-Hydroxywarfarin [extracellular space]. beta-glucuronidase reaction product export S-4-Hydroxywarfarin, no gene assigned.
- S-6-Hydroxywarfarin Glucuronate [extracellular space] + H+ [extracellular space] => S-6-Hydroxywarfarin Glucuronate [cytosol] + H+ [cytosol]. Glucuronate transport in via proton symport S-6-Hydroxywarfarin Glucuronate, no gene assigned.
- S-6-Hydroxywarfarin [cytosol] => S-6-Hydroxywarfarin [extracellular space]. beta-glucuronidase reaction product export S-6-Hydroxywarfarin, no gene assigned.
- H+ [extracellular space] + N-(2-Methyl-3-Chlorophenyl)-Anthranilic Acid [extracellular space] => H+ [cytosol] + N-(2-Methyl-3-Chlorophenyl)-Anthranilic Acid [cytosol]. Glucuronate transport in via proton symport N-(2-Methyl-3-Chlorophenyl)-Anthranilic Acid, no gene assigned.
- H+ [extracellular space] + Troglitazone Glucuronide [extracellular space] => H+ [cytosol] + Troglitazone Glucuronide [cytosol]. Glucuronate transport in via proton symport Troglitazone Glucuronide, no gene assigned.
- Troglitazone [cytosol] => Troglitazone [extracellular space]. beta-glucuronidase reaction product export Troglitazone, no gene assigned.
- ATP [cytosol] + H2O [cytosol] + Thiamin [extracellular space] => ADP [cytosol] + H+ [cytosol] + phosphate [cytosol] + Thiamin [cytosol]. thiamine transport via ABC system, encoded by 1154881.3.1823.peg. MetaNetX MNXR5051.
- H+ [extracellular space] + L-threonine [extracellular space] <=> H+ [cytosol] + L-threonine [cytosol]. L-threonine reversible transport via proton symport, no gene assigned. MetaNetX MNXR5067.
- thiomethyl-sulphoxide-conjugate-acetaminophen [cytosol] => thiomethyl-sulphoxide-conjugate-acetaminophen [extracellular space]. beta-glucuronidase reaction product export thiomethyl-sulphoxide-conjugate-acetaminophen, no gene assigned.
- Tolfenamic Acid 1A [cytosol] => Tolfenamic Acid 1A [extracellular space]. beta-glucuronidase reaction product export Tolfenamic Acid 1A, no gene assigned.
- Tolfenamic Acid 1B [cytosol] => Tolfenamic Acid 1B [extracellular space]. beta-glucuronidase reaction product export Tolfenamic Acid 1B, no gene assigned.
- Tolfenamic Acid 1X [cytosol] => Tolfenamic Acid 1X [extracellular space]. beta-glucuronidase reaction product export Tolfenamic Acid 1X, no gene assigned.
- Tolfenamic Acid 2A [cytosol] => Tolfenamic Acid 2A [extracellular space]. beta-glucuronidase reaction product export Tolfenamic Acid 2A, no gene assigned.
- Tolfenamic Acid 2 [cytosol] => Tolfenamic Acid 2 [extracellular space]. beta-glucuronidase reaction product export Tolfenamic Acid 2, no gene assigned.
- Tolfenamic Acid 3 [cytosol] => Tolfenamic Acid 3 [extracellular space]. beta-glucuronidase reaction product export Tolfenamic Acid 3, no gene assigned.
- Tolfenamic Acid 4 [cytosol] => Tolfenamic Acid 4 [extracellular space]. beta-glucuronidase reaction product export Tolfenamic Acid 4, no gene assigned.
- H+ [extracellular space] + N-(2-Hydroxymethyl-3-Chlorophenyl)-Anthranilic Acid [extracellular space] => H+ [cytosol] + N-(2-Hydroxymethyl-3-Chlorophenyl)-Anthranilic Acid [cytosol]. Glucuronate transport in via proton symport N-(2-Hydroxymethyl-3-Chlorophenyl)-Anthranilic Acid, no gene assigned.
- H+ [extracellular space] + N-(2-Hydroxymethyl-3-Chloro-4-Hydroxyphenyl)-Anthranilic Acid [extracellular space] => H+ [cytosol] + N-(2-Hydroxymethyl-3-Chloro-4-Hydroxyphenyl)-Anthranilic Acid [cytosol]. Glucuronate transport in via proton symport N-(2-Hydroxymethyl-3-Chloro-4-Hydroxyphenyl)-Anthranilic Acid, no gene assigned.
- H+ [extracellular space] + N-(2-Formyl-3-Chlorophenyl) Anthranilic Acid [extracellular space] => H+ [cytosol] + N-(2-Formyl-3-Chlorophenyl) Anthranilic Acid [cytosol]. Glucuronate transport in via proton symport N-(2-Formyl-3-Chlorophenyl) Anthranilic Acid, no gene assigned.
- H+ [extracellular space] + Tolfenamic Acid M4A [extracellular space] => H+ [cytosol] + Tolfenamic Acid M4A [cytosol]. Glucuronate transport in via proton symport Tolfenamic Acid M4A, no gene assigned.
- H+ [extracellular space] + N-(2-Methyl-3- Chloro-4-Hydroxyphenyl)-Anthranilic Acid [extracellular space] => H+ [cytosol] + N-(2-Methyl-3- Chloro-4-Hydroxyphenyl)-Anthranilic Acid [cytosol]. Glucuronate transport in via proton symport N-(2-Methyl-3- Chloro-4-Hydroxyphenyl)-Anthranilic Acid, no gene assigned.
- H+ [extracellular space] + Tolfenamic Acid M5A [extracellular space] => H+ [cytosol] + Tolfenamic Acid M5A [cytosol]. Glucuronate transport in via proton symport Tolfenamic Acid M5A, no gene assigned.
- H+ [extracellular space] + Tolfenamic Acid M5B [extracellular space] => H+ [cytosol] + Tolfenamic Acid M5B [cytosol]. Glucuronate transport in via proton symport Tolfenamic Acid M5B, no gene assigned.
- H+ [extracellular space] + N-(2-Carboxy-3-Chlorophenyl)-Anthranilic Acid [extracellular space] => H+ [cytosol] + N-(2-Carboxy-3-Chlorophenyl)-Anthranilic Acid [cytosol]. Glucuronate transport in via proton symport N-(2-Carboxy-3-Chlorophenyl)-Anthranilic Acid, no gene assigned.
- H+ [extracellular space] + N-(2-Methyl-3-Chloro-4-Metoxyphenyl)-Anthranilic Acid [extracellular space] => H+ [cytosol] + N-(2-Methyl-3-Chloro-4-Metoxyphenyl)-Anthranilic Acid [cytosol]. Glucuronate transport in via proton symport N-(2-Methyl-3-Chloro-4-Metoxyphenyl)-Anthranilic Acid, no gene assigned.
- Tolfenamic Acid [cytosol] => Tolfenamic Acid [extracellular space]. beta-glucuronidase reaction product export Tolfenamic Acid, no gene assigned.
- H+ [extracellular space] + Telmisartan Glucuronide [extracellular space] => H+ [cytosol] + Telmisartan Glucuronide [cytosol]. Glucuronate transport in via proton symport Telmisartan Glucuronide, no gene assigned.
- Telmisartan [cytosol] => Telmisartan [extracellular space]. beta-glucuronidase reaction product export Telmisartan, no gene assigned.
- thiomethyl-conjugate-acetaminophen [cytosol] => thiomethyl-conjugate-acetaminophen [extracellular space]. beta-glucuronidase reaction product export thiomethyl-conjugate-acetaminophen, no gene assigned.
- H+ [extracellular space] + Tolcapone N-Acetyl Amino Glucuronide [extracellular space] => H+ [cytosol] + Tolcapone N-Acetyl Amino Glucuronide [cytosol]. Glucuronate transport in via proton symport Tolcapone N-Acetyl Amino Glucuronide, no gene assigned.
- Tolcapone N-Acetyl Amino Metabolite [cytosol] => Tolcapone N-Acetyl Amino Metabolite [extracellular space]. beta-glucuronidase reaction product export Tolcapone N-Acetyl Amino Metabolite, no gene assigned.
- H+ [extracellular space] + Tolcapone Amine Glucuronide [extracellular space] => H+ [cytosol] + Tolcapone Amine Glucuronide [cytosol]. Glucuronate transport in via proton symport Tolcapone Amine Glucuronide, no gene assigned.
- Tolcapone Amine Derivative [cytosol] => Tolcapone Amine Derivative [extracellular space]. beta-glucuronidase reaction product export Tolcapone Amine Derivative, no gene assigned.
- H+ [extracellular space] + Tolcapone 3-Beta-D-Glucuronide [extracellular space] => H+ [cytosol] + Tolcapone 3-Beta-D-Glucuronide [cytosol]. Glucuronate transport in via proton symport Tolcapone 3-Beta-D-Glucuronide, no gene assigned.
- Tolcapone [cytosol] => Tolcapone [extracellular space]. beta-glucuronidase reaction product export Tolcapone?è, no gene assigned.
- Tempol Hydroxylamine [cytosol] => Tempol Hydroxylamine [extracellular space]. beta-glucuronidase reaction product export Tempol Hydroxylamine, no gene assigned.
- H+ [extracellular space] + Tempol 1-O-Glucuronide And 4-O-Glucoside [extracellular space] => H+ [cytosol] + Tempol 1-O-Glucuronide And 4-O-Glucoside [cytosol]. Glucuronate transport in via proton symport Tempol 1-O-Glucuronide And 4-O-Glucoside, no gene assigned.
- H+ [extracellular space] + Tempol 4-O-Glucuronide [extracellular space] => H+ [cytosol] + Tempol 4-O-Glucuronide [cytosol]. Glucuronate transport in via proton symport Tempol 4-O-Glucuronide, no gene assigned.
- Tempol 4-O-Glucoside [cytosol] => Tempol 4-O-Glucoside [extracellular space]. beta-glucuronidase reaction product export Tempol 4-O-Glucoside, no gene assigned.
- Phosphoenolpyruvate [cytosol] + Trehalose [extracellular space] => Pyruvate [cytosol] + alpha,alpha-Trehalose 6-phosphate [cytosol]. trehalose transport via PEP:Pyr PTS (EC 2.7.1.69), encoded by SAG0166_RS0109210 and SAG0166_RS0102170 and SAG0166_RS0102170 and unknown gene. MetaNetX MNXR5126.
- H+ [extracellular space] + L-tryptophan [extracellular space] <=> H+ [cytosol] + L-tryptophan [cytosol]. L-tryptophan reversible transport via proton symport, no gene assigned. MetaNetX MNXR5145.
- H+ [extracellular space] + thiomethyl-sulphoxide-acetaminophen-glucuronide [extracellular space] => H+ [cytosol] + thiomethyl-sulphoxide-acetaminophen-glucuronide [cytosol]. Glucuronate transport in via proton symport thiomethyl-sulphoxide-acetaminophen-glucuronide, no gene assigned.
- H+ [extracellular space] + L-tyrosine [extracellular space] <=> H+ [cytosol] + L-tyrosine [cytosol]. L-tyrosine reversible transport via proton symport, no gene assigned. MetaNetX MNXR5180.
- H+ [extracellular space] + uracil [extracellular space] => H+ [cytosol] + uracil [cytosol]. uracil transport in via proton symport, encoded by SAG0166_RS0106880.
- ATP [cytosol] + H2O [cytosol] + L-valine [extracellular space] => ADP [cytosol] + H+ [cytosol] + phosphate [cytosol] + L-valine [cytosol]. L-valine transport via ABC system, encoded by 1154881.3.105_24.peg or 1154881.3.106_25.peg or 1154881.3.107_26.peg or 1154881.3.108_23.peg or 1154881.3.109_22.peg. MetaNetX MNXR5322.
- H+ [extracellular space] + L-valine [extracellular space] <=> H+ [cytosol] + L-valine [cytosol]. L-valine reversible transport via proton symport, encoded by SAG0166_RS0100805 or SAG0166_RS0100435. MetaNetX MNXR5323.
- Sodium [extracellular space] + L-valine [extracellular space] => Sodium [cytosol] + L-valine [cytosol]. L-Valine Transport in via Sodium Symport, encoded by 1154881.3.160_27.peg. MetaNetX MNXR105189.
- H+ [extracellular space] + Xanthine [extracellular space] => H+ [cytosol] + Xanthine [cytosol]. xanthine transport in via proton symport, encoded by 1154881.3.1892.peg.
- Chloride [extracellular space] <=> Chloride [cytosol]. Major Facilitator(MFS) TCDB:2.A.1.14.6, encoded by SAG0166_RS0108245 or SAG0166_RS0104930. MetaNetX MNXR1218.
- 7-Aminoclonazepam [extracellular space] <=> 7-Aminoclonazepam [cytosol]. 7-Aminoclonazepam transport, reversible, hypothetical reaction, no gene assigned.
- 7-Amino Nitrozepam [extracellular space] <=> 7-Amino Nitrozepam [cytosol]. 7-Amino Nitrozepam transport, reversible, hypothetical reaction, no gene assigned.
- Clonazepam [extracellular space] <=> Clonazepam [cytosol]. Clonazepam transport, reversible, hypothetical reaction, no gene assigned.
- 1,4-Dihydroxy-2-naphthoate [extracellular space] <=> 1,4-Dihydroxy-2-naphthoate [cytosol]. Transport of 1,4-Dihydroxy-2-naphthoate, hypothetical reaction, no gene assigned.
- Nitrosochloramphenicol [extracellular space] <=> Nitrosochloramphenicol [cytosol]. Nitrosochloramphenicol transport, reversible, hypothetical reaction, no gene assigned.
- Nitrazepam, Benzalin, Neozepam [extracellular space] <=> Nitrazepam, Benzalin, Neozepam [cytosol]. Nitrazepam transport, reversible, hypothetical reaction, no gene assigned.
- Cadmium [cytosol] + H+ [extracellular space] + potassium [extracellular space] <=> Cadmium [extracellular space] + H+ [cytosol] + potassium [cytosol]. cadmium transport out via antiport, reversible, encoded by SAG0166_RS0107625. MetaNetX MNXR79902.
- potassium [extracellular space] <=> potassium [cytosol]. potassium transport via uniport reversible (facilitated diffusion), no gene assigned. MetaNetX MNXR3189.
- H+ [extracellular space] + potassium [cytosol] => H+ [cytosol] + potassium [extracellular space]. potassium proton antiporter irreversible, encoded by (SAG0166_RS0100775 or SAG0166_RS0100590) or (SAG0166_RS0100780 or SAG0166_RS0100585).
- H+ [extracellular space] + potassium [extracellular space] + Zinc [cytosol] <=> H+ [cytosol] + potassium [cytosol] + Zinc [extracellular space]. Zinc transport out via antiport, encoded by SAG0166_RS0107625. MetaNetX MNXR27629.
- ATP [cytosol] + H2O [cytosol] + Zinc [extracellular space] => ADP [cytosol] + H+ [cytosol] + phosphate [cytosol] + Zinc [cytosol]. zinc transport via ABC system (EC 3.6.3.5), encoded by SAG0166_RS0101980 and SAG0166_RS0101985 and unknown gene. MetaNetX MNXR5385.
- Chloramphenicol [cytosol] => Chloramphenicol [extracellular space]. beta-glucuronidase reaction product export Chloramphenicol, no gene assigned.
- Chloramphenicol [extracellular space] <=> Chloramphenicol [cytosol]. Chloramphenicol transport, reversible, hypothetical reaction, no gene assigned.
- ATP [cytosol] + Cu2+ [extracellular space] + H2O [cytosol] => ADP [cytosol] + Cu2+ [cytosol] + H+ [cytosol] + phosphate [cytosol]. Copper transport via ABC system (EC 3.6.3.4), encoded by SAG0166_RS0102655. MetaNetX MNXR19990.
- ATP [cytosol] + Cu2+ [cytosol] + H2O [cytosol] => ADP [cytosol] + Cu2+ [extracellular space] + H+ [cytosol] + phosphate [cytosol]. Copper export via ATPase (EC 3.6.3, 3.6.3.4), encoded by SAG0166_RS0102655. MetaNetX MNXR19990.
- H+ [extracellular space] + Hesperetin 3-O-Glucuronide (Aglycone Of Hesperidin) [extracellular space] => H+ [cytosol] + Hesperetin 3-O-Glucuronide (Aglycone Of Hesperidin) [cytosol]. Glucuronate transport in via proton symport Hesperetin 3-O-Glucuronide (Aglycone Of Hesperidin), no gene assigned.
- Hesperetin 3-O-Glucuronide (Aglycone Of Hesperidin) [cytosol] => Hesperetin 3-O-Glucuronide (Aglycone Of Hesperidin) [extracellular space]. beta-glucuronidase reaction product export Hesperetin 3-O-Glucuronide (Aglycone Of Hesperidin), no gene assigned.
- H+ [extracellular space] + Hesperetin 7-O-Glucuronide (Aglycone Of Hesperidin) [extracellular space] => H+ [cytosol] + Hesperetin 7-O-Glucuronide (Aglycone Of Hesperidin) [cytosol]. Glucuronate transport in via proton symport Hesperetin 7-O-Glucuronide (Aglycone Of Hesperidin), no gene assigned.
- Hesperetin 7-O-Glucuronide (Aglycone Of Hesperidin) [cytosol] => Hesperetin 7-O-Glucuronide (Aglycone Of Hesperidin) [extracellular space]. beta-glucuronidase reaction product export Hesperetin 7-O-Glucuronide (Aglycone Of Hesperidin), no gene assigned.
- ATP [cytosol] + H2O [cytosol] + magnesium [extracellular space] => ADP [cytosol] + H+ [cytosol] + magnesium [cytosol] + phosphate [cytosol]. magnesium transport via ABC system (EC 3.6.3.2), no gene assigned. MetaNetX MNXR3513.
- magnesium [cytosol] <=> magnesium [extracellular space]. magnesium transport in/out via permease (no H+), encoded by (WP_000812121.1 or QOR44_RS04195 [WP_000634649.1]) or (SAG0166_RS0100120 or SAG0166_RS0107785 or SAG0166_RS0101160). MetaNetX MNXR3516.
- ATP [cytosol] + H2O [cytosol] + D-ribose [cytosol] => ADP [cytosol] + H+ [cytosol] + phosphate [cytosol] + D-ribose [extracellular space]. D-ribose transport out via ABC system, encoded by SAG0166_RS0103790 and SAG0166_RS0103800 and SAG0166_RS0103795 and SAG0166_RS0103785. MetaNetX MNXR69860.
- ATP [cytosol] + H2O [cytosol] + D-ribose [extracellular space] => ADP [cytosol] + H+ [cytosol] + phosphate [cytosol] + D-ribose [cytosol]. D-ribose transport via ABC system (EC 3.6.3.17), encoded by SAG0166_RS0103785 and SAG0166_RS0103790 and SAG0166_RS0103800 and SAG0166_RS0103795. MetaNetX MNXR69860.
- H+ [extracellular space] + N-(2-Methyl-3-Chloro-5-Hydroxyphenyl)-Anthranilic Acid [extracellular space] => H+ [cytosol] + N-(2-Methyl-3-Chloro-5-Hydroxyphenyl)-Anthranilic Acid [cytosol]. Glucuronate transport in via proton symport N-(2-Methyl-3-Chloro-5-Hydroxyphenyl)-Anthranilic Acid, no gene assigned.
- N-(2-Methyl-3-Chloro-5-Hydroxyphenyl)-Anthranilic Acid [cytosol] => N-(2-Methyl-3-Chloro-5-Hydroxyphenyl)-Anthranilic Acid [extracellular space]. beta-glucuronidase reaction product export N-(2-Methyl-3-Chloro-5-Hydroxyphenyl)-Anthranilic Acid, no gene assigned.

Subsystem: Transport, extracellular